# Biosynthesis of various plant secondary metabolites - Psychrobacter sp. AntiMn-1
KEGG pathway psya00999
Organism: Psychrobacter sp. AntiMn-1 (Prokaryotes > Bacteria > other Gammaproteobacteria > Psychrobacter)
Genes are placed on KEGG's reference pathway by orthology. The organism may not use every step.
Class: Metabolism > Biosynthesis of other secondary metabolites

[Reactions]
L-Methionine => S-Adenosyl-L-methionine. Orthophosphate + Diphosphate + S-Adenosyl-L-methionine <=> ATP + L-Methionine + H2O (R00177, EC 2.5.1.6). Catalysed by S-adenosylmethionine synthetase: AOT82_750.
3-Dehydroshikimate => 3,5-Dehydroshikimate. 3-Dehydroshikimate + NADP+ <=> 3,5-Dehydroshikimate + NADPH + H+ (R12885, EC 1.1.1.25). Catalysed by shikimate dehydrogenase: AOT82_1641.
